NM10 (wtscott31/megasphaera-mjr8396c-gem): hypotaurine degradation
Organism: an organism or community that the file does not name
24 reactions and 2 genes.

1. 2,5-dioxopentanoate:NADP+ 5-oxidoreductase, EC 1.2.1.3
   H2O + NADP + 2,5-Dioxopentanoate <-> 2 H+ + NADPH + 2-Oxoglutarate  (cytosol)
   Genes: APHY01000022_1_105
   KEGG R00264; MetaNetX MNXR106443

2. Acetaldehyde:NAD+ oxidoreductase, EC 1.2.1.3
   H2O + NAD + Acetaldehyde -> 2 H+ + NADH + Acetate  (cytosol)
   Genes: APHY01000022_1_105
   KEGG R00710; MetaNetX MNXR95749

3. 3-aminopropanal:NAD+ oxidoreductase, EC 1.2.1.3
   2 H+ + NADH + beta-Alanine <-> H2O + NAD + 3-Aminopropanal  (cytosol)
   Genes: APHY01000022_1_105
   KEGG R00904; MetaNetX MNXR95748

4. D-Glyceraldehyde:NAD+ oxidoreductase, EC 1.2.1.3
   H2O + NAD + D-Glyceraldehyde -> 2 H+ + NADH + Glycerate  (cytosol)
   Genes: APHY01000022_1_105
   KEGG R01752; MetaNetX MNXR100310

5. 4-Aminobutyraldehyde:NAD+ oxidoreductase, EC 1.2.1.3
   H2O + NADP + 4-Aminobutanal -> 2 H+ + NADPH + GABA  (cytosol)
   Genes: APHY01000022_1_105
   KEGG R01986; MetaNetX MNXR94991

6. 4-aminobutanal:NAD+ 1-oxidoreductase, EC 1.2.1.3
   H2O + NAD + 4-Aminobutanal -> 2 H+ + NADH + GABA  (cytosol)
   Genes: APHY01000022_1_105
   KEGG R02549; MetaNetX MNXR95191

7. Indole-3-acetaldehyde:NAD+ oxidoreductase, EC 1.2.1.3
   H2O + NAD + Indoleacetaldehyde <-> 2 H+ + NADH + Indoleacetate  (cytosol)
   Genes: APHY01000022_1_105
   KEGG R02678; MetaNetX MNXR95744

8. 2-Propyn-1-al:NAD+ oxidoreductase, EC 1.2.1.3
   H2O + NAD + 2-Propyn-1-al <-> 2 H+ + NADH + Propynoate  (cytosol)
   Genes: APHY01000022_1_105
   KEGG R02940; MetaNetX MNXR107839

9. D-Glucuronolactone:NAD+ oxidoreductase, EC 1.2.1.3
   2 H2O + NAD + Glucurone -> 3 H+ + NADH + D-Glucarate  (cytosol)
   Genes: APHY01000022_1_105
   KEGG R02957; MetaNetX MNXR95753

10. 4-Trimethylammoniobutanal:NAD+ 1-oxidoreductase, EC 1.2.1.3
   H2O + NAD + 4-Trimethylammoniobutanal <-> 2 H+ + NADH + gamma-butyrobetaine  (cytosol)
   Genes: APHY01000022_1_105
   KEGG R03283; MetaNetX MNXR108074

11. 3,4-Dihydroxyphenylacetaldehyde:NAD+ oxidoreductase, EC 1.2.1.3
   H2O + NAD + Protocatechuatealdehyde <-> 2 H+ + NADH + Homoprotocatechuate  (cytosol)
   Genes: APHY01000022_1_105
   KEGG R03300; MetaNetX MNXR94831

12. (S)-Methylmalonate semialdehyde:NAD+ oxidoreductase, EC 1.2.1.3
   H2O + NAD + 3-Oxo-2-methylpropanoate <-> 2 H+ + NADH + Methylmalonate  (cytosol)
   Genes: APHY01000022_1_105

13. Imidazole acetaldehyde:NAD+ oxidoreductase, EC 1.2.1.3
   H2O + NAD + Imidazole acetaldehyde <-> 2 H+ + NADH + 4-Imidazoleacetate  (cytosol)
   Genes: APHY01000022_1_105
   KEGG R04065; MetaNetX MNXR95745

14. 3alpha,7alpha-Dihydroxy-5beta-cholestan-26-al:NAD+ oxidoreductase, EC 1.2.1.3
   H2O + NAD + 3alpha,7alpha-Dihydroxy-5beta-cholestan-26-al <-> 2 H+ + NADH + 3alpha,7alpha-Dihydroxy-5beta-cholestanate  (cytosol)
   Genes: APHY01000022_1_105
   KEGG R04506; MetaNetX MNXR108934

15. 3,4-Dihydroxymandelaldehyde:NAD+ oxidoreductase, EC 1.2.1.3
   H2O + NAD + 3,4-Dihydroxymandelaldehyde <-> 2 H+ + NADH + Dihydroxymandelic acid  (cytosol)
   Genes: APHY01000022_1_105
   KEGG R04882; MetaNetX MNXR109188

16. 3-Methoxy-4-hydroxyphenylglycolaldehyde:NAD+ oxidoreductase, EC 1.2.1.3
   H2O + NAD + 3-Methoxy-4-hydroxyphenylglycolaldehyde <-> 2 H+ + NADH + Vanillylmandelic acid  (cytosol)
   Genes: APHY01000022_1_105
   KEGG R04891; MetaNetX MNXR109196

17. 5-Hydroxyindoleacetaldehyde:NAD+ oxidoreductase, EC 1.2.1.3
   H2O + NAD + 5-Hydroxyindoleacetaldehyde <-> 2 H+ + NADH + 5-Hydroxyindoleacetate  (cytosol)
   Genes: APHY01000022_1_105
   KEGG R04903; MetaNetX MNXR109205

18. N4-Acetylaminobutanal:NAD+ oxidoreductase, EC 1.2.1.3
   H2O + NAD + N4-Acetylaminobutanal <-> 2 H+ + NADH + 4-Acetamidobutanoate  (cytosol)
   Genes: APHY01000022_1_105
   KEGG R05050; MetaNetX MNXR101805

19. Chloroacetaldehyde:NAD+ oxidoreductase, EC 1.2.1.3
   H2O + NAD + 2-Chloroethanal <-> 2 H+ + NADH + Chloroacetic acid  (cytosol)
   Genes: APHY01000022_1_105
   KEGG R05286; MetaNetX MNXR109457

20. taurine:pyruvate aminotransferase, EC 2.6.1.77
   Pyruvate + Taurine <-> L-Alanine + Sulfoacetaldehyde  (cytosol)
   Genes: APHY01000057_1_5
   KEGG R05652; MetaNetX MNXR109738

21. Aldehyde:NAD+ oxidoreductase, EC 1.2.1.3
   H2O + NAD + Perillaldehyde <-> 2 H+ + NADH + Perillic acid  (cytosol)
   Genes: APHY01000022_1_105
   KEGG R06366; MetaNetX MNXR110183

22. 1-octanal dehydrogenase (NAD+), EC 1.2.1.3
   H2O + NAD + octanal <-> 2 H+ + NADH + octanoate  (cytosol)
   Genes: APHY01000022_1_105
   MetaNetX MNXR95760

23. fatty aldehyde dehydrogenase, EC 1.2.1.3
   H2O + NAD + 1-Octanal <-> 2 H+ + NADH + octanoate  (cytosol)
   Genes: APHY01000022_1_105

24. 3-Butyn-1-al:NAD+ oxidoreductase, EC 1.2.1.3
   H2O + NAD + 3-Butyn-1-al <-> 2 H+ + NADH + 3-Butynoate  (cytosol)
   Genes: APHY01000022_1_105